AGORA2 Escherichia coli P0299917 7: Fatty acid oxidation
Organism: Escherichia coli P0299917 7
10 reactions and 7 genes.

- Acetyl-CoA + Butanoyl-CoA ⇌ 3-Oxohexanoyl-CoA + CoA in the cytosol. acetyl-CoA C-acyltransferase (butanoyl-CoA) (r) (EC 2.3.1.16), encoded by (ECP02999177_RS21435 or ECP02999177_RS13305) or (ECP02999177_RS21435 or ECP02999177_RS13305 or ECP02999177_RS15825).
- Acetyl-CoA + Hexanoyl-CoA (n-C6:0CoA) ⇌ 3-Oxooctanoyl-CoA + CoA in the cytosol. acetyl-CoA C-acyltransferase (hexanoyl-CoA) (r) (EC 2.3.1.16), encoded by ECP02999177_RS21435 or ECP02999177_RS13305.
- Acetyl-CoA + Octanoyl-CoA (n-C8:0CoA) ⇌ 3-Oxodecanoyl-CoA + CoA in the cytosol. acetyl-CoA C-acyltransferase (octanoyl-CoA) (r) (EC 2.3.1.16), encoded by ECP02999177_RS13305 or ECP02999177_RS21435.
- Acetyl-CoA + Decanoyl-CoA (n-C10:0CoA) ⇌ 3-Oxododecanoyl-CoA + CoA in the cytosol. acetyl-CoA C-acyltransferase (decanoyl-CoA) (r) (EC 2.3.1.16), encoded by ECP02999177_RS13305 or ECP02999177_RS21435.
- Acetyl-CoA + Dodecanoyl-CoA (n-C12:0CoA) ⇌ 3-Oxotetradecanoyl-CoA + CoA in the cytosol. acetyl-CoA C-acyltransferase (dodecanoyl-CoA) (r) (EC 2.3.1.16), encoded by ECP02999177_RS13305 or ECP02999177_RS21435.
- Acetyl-CoA + Tetradecanoyl-CoA (n-C14:0CoA) ⇌ 3-oxopalmitoyl-CoA(4-) + CoA in the cytosol. acetyl-CoA C-acyltransferase (tetradecanoyl-CoA) (r) (EC 2.3.1.16), encoded by ECP02999177_RS21435 or ECP02999177_RS13305.
- acyl carrier protein + Acetyl-CoA ⇌ Acetyl-ACP + CoA in the cytosol. Acetyl Coenzyme A Acp Transacylase (EC 2.3.1.38), encoded by ECP02999177_RS06590 and ECP02999177_RS06570.
- gamma-butyrobetainyl-CoA + NAD+ ⇌ crotonobetainyl-CoA + H+ + NADH in the cytosol. Butyrobetainyl-CoA conversion to crotonobetainyl-CoA, no gene assigned.
- L-Carnitine + crotonobetainyl-CoA ⇌ L-Carnitinyl-CoA + crotonobetaine in the cytosol. crotonobetainyl-CoA: carnitine CoA transferase (EC 2.8.3.21), encoded by ECP02999177_RS00180.
- acyl carrier protein + Malonyl-CoA ⇌ CoA + Malonyl-[acyl-carrier protein] in the cytosol. Malonyl Coenzyme A-Acp Transacylase (EC 2.3.1.85), encoded by ECP02999177_RS06575.

Genes: ECP02999177_RS21435, ECP02999177_RS13305, ECP02999177_RS15825, ECP02999177_RS06590, ECP02999177_RS06570, ECP02999177_RS00180, ECP02999177_RS06575